Generic genome-scale metabolic model of Homo sapiens (QuantitativeBiology/ai-hackathon-humangem): Metabolism of other amino acids
Organism: Homo sapiens
23 reactions and 27 genes.

- 5-methyl-THF + selenohomocysteine → H+ + selenomethionine + THF in the nucleus. Methionine Synthase (EC 2.1.1.13), no gene assigned.
- 5-methyl-THF + selenohomocysteine → H+ + selenomethionine + THF in the endoplasmic reticulum. Methionine Synthase (EC 2.1.1.13), no gene assigned.
- H+ + NADPH + O2 + selenomethionine → H2O + NADP+ + selenomethionine-se-oxide in the endoplasmic reticulum. Flavin-Containing Monooxygenase (EC 1.14.13.8), encoded by FMO3 or FMO1 or FMO4 or FMO2 or FMO5.
- ATP + H+ + selenate → adenylylselenate + PPi in the cytosol. ATP:selenate adenylyltransferase (EC 2.7.7.4), no gene assigned.
- adenylylselenate + ATP → 3-phosphoadenylylselenate + ADP + H+ in the cytosol. ATP:adenylylsulfate 3'-phosphotransferase (EC 2.7.1.25), encoded by PAPSS1 or PAPSS2.
- 3-phosphoadenylylselenate + NADPH → H+ + NADP+ + PAP + selenite in the cytosol. 3-phosphoadenylylselenate reduction, no gene assigned.
- 4 H+ + 3 NADPH + selenite ⇌ 3 H2O + 3 NADP+ + selenide in the cytosol. hydrogen selenide:NADP+ oxidoreductase (EC 1.8.1.9), encoded by TXNRD2 or TXNRD3 or TXNRD1.
- ATP + H2O + selenide → AMP + Pi + selenophosphate in the cytosol. ATP:selenide, water phosphotransferase (EC 2.7.9.3), encoded by SEPHS1 or SEPHS2.
- alanine + H+ + pyridoxal-phosphate + selenide ⇌ pyridoxine-phosphate + selenocysteine in the cytosol. L-selenocysteine selenide-lyase (L-alanine-forming) (EC 4.4.1.16), encoded by SCLY.
- H2O + selenocystathionine ⇌ 2-oxobutyrate + H+ + NH3 + selenocysteine in the cytosol. Selenocystathionine Lysteine-lyase (deaminating) (EC 4.4.1.1), encoded by CTH.
- H2O + selenomethionine ⇌ 2-oxobutyrate + H+ + methaneselenol + NH3 in the cytosol. Selenomethionine methanethiol-lyase (deaminating) (EC 4.4.1.1), encoded by CTH.
- H+ + SAH + se-methyl-L-selenocysteine ⇌ SAM + selenocysteine in the cytosol. S-Adenosyl-L-methionine:thiol S-methyltransferase (EC 2.1.1.9), no gene assigned.
- H2O + selenocystathionine → selenohomocysteine + serine in the cytosol. L-Serine hydro-lyase (adding homocysteine) (EC 4.2.1.22), encoded by CBS.
- H2O + se-adenosyl-L-selenohomocysteine ⇌ adenosine + selenohomocysteine in the cytosol. Se-Adenosylselenohomocysteine hydrolase (EC 3.13.2.1), encoded by AHCY or AHCYL2.
- H+ + NADPH + O2 + selenomethionine → H2O + NADP+ + selenomethionine-se-oxide in the cytosol. flavin-containing monooxygenase (selenomethionine) (EC 1.14.13.8), encoded by FMO3 or FMO1 or FMO4 or FMO2 or FMO5. PMID 17173378, 15037206.
- ATP + H2O + selenomethionine ⇌ Pi + PPi + se-adenosylselenomethionine in the cytosol. ATP:L-selenomethione S-adenosyltransferase (EC 2.5.1.6), encoded by MAT1A or MAT2A.
- H2O + se-methyl-L-selenocysteine → H+ + methaneselenol + NH3 + pyruvate in the cytosol. Se-methyl-L-selenocysteine methaneselenol-lyase (deaminating (EC 4.4.1.16), encoded by SCLY.
- ATP + selenomethionine + tRNA(met) → AMP + PPi + selenomethionyl-tRNA(met) in the cytosol. Selenomethionine:tRNAMet ligase (AMP-forming) (EC 6.1.1.10), encoded by MARS1 or MARS2.
- D-alanine + FAD + H2O → FADH2 + H+ + NH3 + pyruvate in the peroxisome. D-alanine:oxygen oxidoreductase (deaminating) (EC 1.4.3.3), encoded by DAO.
- DNA + se-adenosylselenomethionine → DNA-5-methylcytosine + H+ + se-adenosyl-L-selenohomocysteine in the nucleus. DNA (cytosine-5-)-methyltransferase (DNA) (EC 2.1.1.37), encoded by (DNMT3B and DNMT1) or TRDMT1 or DNMT3A or DNMT3L.
- D-arginine + FAD + H2O → 5-guanidino-2-oxopentanoate + FADH2 + H+ + NH3 in the peroxisome. D-Arginine:oxygen oxidoreductase (deaminating) (EC 1.4.3.3), encoded by DAO.
- D-ornithine + FAD + H2O → 5-amino-2-oxopentanoic acid + FADH2 + H+ + NH3 in the peroxisome. D-Ornithine:oxygen oxidoreductase (deaminating) (EC 1.4.3.3), encoded by DAO.
- H+ + hypotaurine + NADH + O2 → H2O + NAD+ + taurine in the cytosol. flavin containing dimethylaniline monoxygenase (hypotaurine) (EC 1.14.13.8), encoded by FMO1. PMID 32156684.